One subsystem of Lreu_LR1 (Lactobacillus_reuteri_MM41A_GEM), a genome-scale metabolic model of Limosilactobacillus reuteri: 4 reactions and 8 genes.
The model file names no subsystems; reactions are grouped by the subsystem or pathway that their identifiers have in BiGG, VMH, KEGG or MetaCyc, so a group may be only a fragment of its pathway.

1. L-cysteine sulfinic acid desulfurase, EC 4.1.1.12, 4.4.1.1
   3-Sulfino-L-alanine + 2 H+ -> L-Alanine + Sulfur dioxide  (cytosol)
   Genes: b2810_missing or DKZ20_05315

2. sulfite reductase (Flavodoxin), EC 1.8.1.2
   5 H+ + 3 NADPH + Sulfite -> 3 H2O + Hydrogen sulfide + 3 NADP+  (cytosol)
   Genes: DKZ20_08105

3. Cysteine synthase, EC 2.5.1.47, 2.5.1.65
   O-Acetyl-L-serine + Hydrogen sulfide -> Acetate + L-Cysteine + H+  (cytosol)
   Genes: ((DKZ20_01705 or LLMG_RS08910_missing) or (b2421_missing or DKZ20_01705)) or DKZ20_05780

4. Cysteine Desulfhydrase, EC 4.4.1.1, 4.4.1.28, 4.4.1.8
   L-Cysteine + H2O -> Hydrogen sulfide + Ammonium + Pyruvate  (cytosol)
   Genes: DKZ20_04180

Subsystem: Cysteine Metabolism